One subsystem of Serratia_liquefaciens_S38_bc38_testmultiplegenomes (TheMEMOLab/SalmonMicrobialGenomeAtlas_SMGA), a genome-scale metabolic model of Serratia liquefaciens: 3 reactions and 6 genes.
The model file names no subsystems; reactions are grouped by the subsystem or pathway that their identifiers have in BiGG, VMH, KEGG or MetaCyc, so a group may be only a fragment of its pathway.

reaction | equation | compartment | EC | gene rule | PMID
Malate NAD plus oxidoreductase decarboxylating | NAD+ + D-Malate => CO2 + Pyruvate + NADH | cytosol | 1.1.1.83 | Serratia_liquefaciens_S38_bc38__testmultiplegenomes.RAST.CDS.3900 | -
Acetoacetate CoA ligase AMP forming | ATP + CoA + Acetoacetate => H+ + Diphosphate + AMP + Acetoacetyl-CoA | cytosol | 6.2.1.16 | Serratia_liquefaciens_S38_bc38__testmultiplegenomes.RAST.CDS.409 or Serratia_liquefaciens_S38_bc38__testmultiplegenomes.RAST.CDS.2320 or Serratia_liquefaciens_S38_bc38__testmultiplegenomes.RAST.CDS.96 or Serratia_liquefaciens_S38_bc38__testmultiplegenomes.RAST.CDS.1888 | -
S 2 Hydroxy 2 methyl 3 oxobutanoate carboxy lyase | H+ + alac_S => CO2 + actn_R | cytosol | 4.1.1.5 | Serratia_liquefaciens_S38_bc38__testmultiplegenomes.RAST.CDS.4432 | -

Subsystem: Butanoate metabolism